A KEGG organism pathway
Organism: Pseudomonas sp. J380
Projected from a reference pathway through KEGG orthologs, so not all of it need apply to this organism.
Only part of this genome's gene assignments is listed here.

[Reaction sequence 1 (genes listed for only part of it)]
1) D-Fructose 6-phosphate => D-Glucosamine 6-phosphate. Reaction R00768.
2) D-Glucosamine 6-phosphate => alpha-D-Glucosamine 1-phosphate. Reaction R02060.
3) alpha-D-Glucosamine 1-phosphate => N-Acetyl-alpha-D-glucosamine 1-phosphate. Acetyl-CoA + alpha-D-Glucosamine 1-phosphate <=> CoA + N-Acetyl-alpha-D-glucosamine 1-phosphate (R05332, EC 2.3.1.157). Catalysed by bifunctional UDP-N-acetylglucosamine pyrophosphorylase / glucosamine-1-phosphate N-acetyltransferase: glmU (FXO12_18365).
4) N-Acetyl-alpha-D-glucosamine 1-phosphate => UDP-N-acetyl-alpha-D-glucosamine. UTP + N-Acetyl-alpha-D-glucosamine 1-phosphate <=> Diphosphate + UDP-N-acetyl-alpha-D-glucosamine (R00416, EC 2.7.7.23). Catalysed by bifunctional UDP-N-acetylglucosamine pyrophosphorylase / glucosamine-1-phosphate N-acetyltransferase: glmU.

This pathway is Biosynthesis of nucleotide sugars - Pseudomonas sp. J380.
KEGG pathway pssj01250
Class: Pathway map

[Modules complete in this genome]
UDP-GlcNAc biosynthesis, prokaryotes, Fru-6P => UDP-GlcNAc (M00909)
UDP-MurNAc biosynthesis, Fru-6P => UDP-MurNAc (M00995)
